purine deoxyribonucleosides degradation I in an organism or community that the file does not name
Subsystem of GCA_002959915.1 (dienerlab/2026_strain_course), a genome-scale metabolic model of an organism or community that the file does not name. It holds 13 reactions and 2 genes.

1. Adenosine aminohydrolase, EC 3.5.4.4
   H2O + H+ + Adenosine => NH3 + Inosine  (cytosol)

2. inosine:phosphate alpha-D-ribosyltransferase, EC 2.4.2.1
   Phosphate + Inosine <=> Ribose 1-phosphate + HYXN  (cytosol)
   Genes: PPDE01000008_1_346

3. Deoxyinosine:orthophosphate ribosyltransferase, EC 2.4.2.2, 2.4.2.4
   Phosphate + Deoxyinosine <=> deoxyribose-1-phosphate + HYXN  (cytosol)
   Genes: PPDE01000001_1_157 or PPDE01000008_1_346

4. Deoxyguanosine:orthophosphate ribosyltransferase, EC 2.4.2.2, 2.4.2.4
   Phosphate + Deoxyguanosine <=> Guanine + deoxyribose-1-phosphate  (cytosol)
   Genes: PPDE01000001_1_157 or PPDE01000008_1_346

5. guanosine:phosphate alpha-D-ribosyltransferase, EC 2.4.2.1
   Phosphate + Guanosine <=> Ribose 1-phosphate + Guanine  (cytosol)
   Genes: PPDE01000008_1_346

6. Adenosine:phosphate alpha-D-ribosyltransferase, EC 2.4.2.1
   Phosphate + Adenosine <=> Ribose 1-phosphate + Adenine  (cytosol)
   Genes: PPDE01000008_1_346

7. Deoxyadenosine:orthophosphate ribosyltransferase, EC 2.4.2.1
   Phosphate + Deoxyadenosine <=> Adenine + deoxyribose-1-phosphate  (cytosol)
   Genes: PPDE01000008_1_346

8. deoxyuridine:orthophosphate 2-deoxy-D-ribosyltransferase, EC 2.4.2.2, 2.4.2.4
   Phosphate + Deoxyuridine <=> Uracil + deoxyribose-1-phosphate  (cytosol)
   Genes: PPDE01000001_1_157 or PPDE01000008_1_346

9. purine-nucleoside:phosphate ribosyltransferase, EC 2.4.2.1
   Phosphate + Nebularine <=> Ribose 1-phosphate + Purine  (cytosol)
   Genes: PPDE01000008_1_346

10. N-Ribosylnicotinamide:orthophosphate ribosyltransferase, EC 2.4.2.1
   Phosphate + N-Ribosylnicotinamide => H+ + Ribose 1-phosphate + Nicotinamide  (cytosol)
   Genes: PPDE01000008_1_346

11. Nicotinate D-ribonucleoside:orthophosphate ribosyltransferase, EC 2.4.2.1
   Phosphate + Nicotinate D-ribonucleoside => H+ + Ribose 1-phosphate + Niacin  (cytosol)
   Genes: PPDE01000008_1_346

12. Xanthosine:orthophosphate ribosyltransferase, EC 2.4.2.1
   Phosphate + Xanthosine => Ribose 1-phosphate + XAN  (cytosol)
   Genes: PPDE01000008_1_346

13. Deoxyadenosine aminohydrolase, EC 3.5.4.4
   H2O + H+ + Deoxyadenosine => NH3 + Deoxyinosine  (cytosol)